Reactions with no subsystem in an organism or community that the file does not name
Subsystem of bh_gapfilled_model (danielriosgarza/FastNNGapfiller), a genome-scale metabolic model of an organism or community that the file does not name. It holds 69 reactions and 20 genes.

1. fumarate reductase, EC 1.3.99.1
   Fumarate + 2-Demethylmenaquinol 8 <=> Succinate + 2-Demethylmenaquinone 8  (cytosol)
   Genes: EEG49790 or EEG50613 or EEG49790 or EEG50613

2. fumarate reductase, EC 1.3.99.1
   Fumarate + Menaquinol 8 <=> Succinate + Menaquinone 8  (cytosol)
   Genes: EEG49790 or EEG50613 or EEG49790 or EEG50613

3. bio1
   0.00280458 Mg + 0.00280458 fe3 + 0.00280458 Co2+ + 0.00280458 Mn2+ + 0.00280458 Sulfate + 0.00280458 Zn2+ + 0.00280458 Riboflavin + 0.00280458 10-Formyltetrahydrofolate + 0.00280458 Tetrahydrofolate + 0.00280458 Heme + 0.00280458 Calomide + 0.00280458 BIOT + 0.00280458 FMN + 0.0311018 phosphatidylethanolamine dioctadecanoyl + 0.0250024 core oligosaccharide lipid A + 0.0250024 Bactoprenyl diphosphate + 0.0250024 Peptidoglycan polymer (n subunits) + Protein biosynthesis + RNA transcription + 0.00280458 CoA + 0.00280458 ACP + 0.00280458 NAD + 0.00280458 NADP + 0.00280458 K+ + 0.00280458 Ca2+ + 0.00280458 Cl- + 0.00280458 Cu2+ + 0.00280458 FAD + 0.00280458 Fe2+ + 0.00280458 Pyridoxal phosphate + 0.00280458 S-Adenosyl-L-methionine + 0.00280458 5-Methyltetrahydrofolate + 0.00280458 GSH + 0.00280458 Siroheme + 0.00280458 Spermidine + 0.00280458 Putrescine + 0.00280458 TPP + 0.00280458 Ubiquinone-8 + 0.00280458 2-Demethylmenaquinone 8 + 0.00280458 Menaquinone 8 + 0.00280458 UDP-N-acetylglucosamine + 0.0311018 Stearoylcardiolipin (B. subtilis) + 0.0311018 Phosphatidylglycerol dioctadecanoyl + 0.218776 L-Glutamate + 35.5467 H2O + 0.509142 Glycine + 0.427324 L-Alanine + 0.285031 L-Lysine + 0.200544 L-Aspartate + 0.246345 L-Arginine + 0.218776 L-Glutamine + 0.1792 L-Serine + 0.127619 L-Methionine + 0.0471346 L-Tryptophan + 0.154299 L-Phenylalanine + 0.120504 L-Tyrosine + 0.0760378 L-Cysteine + 0.374853 L-Leucine + 0.0791505 L-Histidine + 0.184092 L-Proline + 0.200544 L-Asparagine + 0.351731 L-Valine + 0.210772 L-Threonine + 0.241453 L-Isoleucine + 0.0160158 dATP + 0.0160158 dGTP + 0.0160158 dCTP + 0.0160158 TTP + 40.1101 ATP + 0.135368 GTP + 0.0840795 CTP + 0.0908058 UTP + DNA replication => 0.00280458 apo-ACP + 0.00280458 Dimethylbenzimidazole + 0.00280458 Cobinamide + 0.0250024 Peptidoglycan polymer (n-1 subunits) + 39.9972 Phosphate + 0.48446 PPi + 40 ADP + 40 H+ + Biomass  (cytosol)

4. dimethylbenzimidazole-riboflavin conversion
   H2O + 3 O2 + NH3 + Nicotinate ribonucleotide + Dimethylbenzimidazole => Phosphate + 3 Formate + 5 H+ + Riboflavin  (cytosol)

5. rxn41785_c0, EC 1.17.1.11
   2 Oxidized-ferredoxins + NAD + 2 Formate <=> 2 Reduced-ferredoxins + NADH + 2 CO2 + H+  (cytosol)

6. rxn41598_c0, EC 1.18.6.2
   N2 + 40 H2O + 40 ATP + 12 Reduced-ferredoxins <=> 40 ADP + 40 Phosphate + 2 NH3 + 26 H+ + 3 H2 + 12 Oxidized-ferredoxins  (cytosol)

7. Reduced ferredoxin:dinitrogen oxidoreductase (ATP-hydrolysing), EC 1.18.6.1
   16 ADP + 16 Phosphate + 2 NH3 + 6 H+ + H2 <=> 8 e- + 16 H2O + 16 ATP + N2  (cytosol)

8. Reduced ferredoxin:dinitrogen oxidoreductase (ATP-hydrolysing), EC 1.18.6.1
   16 H2O + 16 ATP <=> 16 ADP + 16 Phosphate + 16 H+ + 8 e-  (cytosol)

9. rxn06902
   6 H+ + DNTP + 6 e- <=> 2 H2O + Aminoparathion  (cytosol)

10. rxn44592_c0
   10 H+ + Nitrate + 8 e- <=> 3 H2O + NH3  (cytosol)

11. Knallgas reaction
   O2 + 2 H2 <=> 2 H2O  (cytosol)

12. Peptidoglycan subunit synthesis
   Undecaprenyl-diphospho-N-acetylmuramoyl--N-acetylglucosamine-L-ala-D-glu-meso-2-6-diaminopimeloyl-D-ala-D-ala + Peptidoglycan polymer (n-1 subunits) <=> Bactoprenyl diphosphate + Peptidoglycan polymer (n subunits)  (cytosol)

13. S-adenosylmethione:2-demthylmenaquinone methyltransferase (menaquinone 8)
   S-Adenosyl-L-methionine + H+ + 2-Demethylmenaquinone 8 <=> Menaquinol 8 + S-Adenosyl-homocysteine  (cytosol)

14. AMMQT7
   NADPH + S-Adenosyl-L-methionine + 2dmmq7 <=> NADP + S-Adenosyl-homocysteine + 2 H+ + mql7  (cytosol)

15. aminopeptidase, EC 3.4.13.18
   Ala-His + H2O <=> L-Alanine + L-Histidine  (cytosol)

16. Protein synthesis (B. subtilis)
   0.2801 L-Aspartate + 0.4928 L-Glutamine + 0.2145 L-Methionine + 0.1028 L-Tryptophan + 0.2801 L-Asparagine + 0.5107 L-Isoleucine + 0.4928 L-Glutamate + 0.7723 Glycine + 0.5051 L-Alanine + 0.6114 L-Lysine + 0.3653 L-Arginine + 0.4091 L-Serine + 0.3329 L-Phenylalanine + 0.2097 L-Tyrosine + 0.1073 L-Cysteine + 0.6555 L-Leucine + 0.1546 L-Histidine + 0.3041 L-Proline + 0.5807 L-Valine + 0.3526 L-Threonine <=> Protein  (cytosol)

17. Nitrogenous compound synthesis c
   0.781 Amino acid + 6.799 Protein + 0.061 Nucleic_acids <=> Nitrogenous compounds  (cytosol)

18. Nitrogenous compounds,NADH:oxygen oxidoreductase (3-hydroxylating,, EC 1.14.13.35
   Nitrogenous compounds + NADH + O2 <=> NAD + NH3 + Carboxylic acid  (cytosol)

19. triacylglycerol acylhydrolase, EC 3.1.1.3, 3.1.1.34, 3.1.1.79
   H2O + Triglyceride <=> 1,2-Diacyl-sn-glycerol + Carboxylic acid + H+  (cytosol)

20. rxn06999, EC 2.7.-.-
   Phosphatidylethanolamine <=> 1,2-Diacyl-sn-glycerol  (cytosol)

21. aminopeptidase, EC 3.4.13.18
   H2O + Ala-Leu <=> L-Alanine + L-Leucine  (cytosol)

22. aminopeptidase, EC 3.4.13.18
   Ala-Gln + H2O <=> L-Alanine + L-Glutamine  (cytosol)

23. Amioacid synthesis c
   0.378 L-Glutamate + 0.74 Glycine + 0.624 L-Alanine + 0.38 L-Lysine + 0.417 L-Aspartate + 0.319 L-Arginine + 0.529 L-Serine + 0.372 L-Methionine + 0.272 L-Tryptophan + 0.336 L-Phenylalanine + 0.307 L-Tyrosine + 0.423 L-Leucine + 0.358 L-Histidine + 0.483 L-Proline + 0.474 L-Valine + 0.467 L-Threonine + 0.423 L-Isoleucine + 0.231 L-Cystine <=> Amino acid  (cytosol)

24. L glutamate ferredoxin oxidoreductase transaminating
   7 Reducedferredoxin + 10 2-Oxoglutarate + 10 L-Glutamine + 20 H+ <=> 7 Oxidizedferredoxin + 20 L-Glutamate  (cytosol)

25. Glutamyl-tRNA synthetase, mitochondrial
   ATP + L-Glutamate <=> L-Glutamyl-tRNA-Glu + PPi + AMP  (cytosol)

26. L Glutamate tRNA Glu ligase AMP forming
   33 ATP + 26 L-Glutamate + 12 tRNA-Glu <=> 22 PPi + 43 AMP + 39 H+ + 6 L-Glutamyl-tRNA-Glu  (cytosol)

27. gamma-glutamyltranspeptidase family protein, EC 2.3.2.2
   L-Glutamate + H+ + L-3-Cyanoalanine => gamma-Glutamyl-3-aminopropiononitrile + H2O + CO2  (cytosol)
   Genes: EEG48142

28. Nucleic acid synthesis c
   Nucleic_acids => 0.239 GTP + 0.259 CTP + 0.258 UTP + 0.254 dATP + 0.246 dGTP + 0.268 dCTP + 0.259 TTP + 0.246 ATP  (cytosol)

29. DNA synthesis
   0.884 dATP + 0.6692 dGTP + 0.6684 dCTP + 0.8807 TTP <=> DNA + 3.1023 PPi  (cytosol)

30. Deoxynucleoside triphosphate:DNA deoxynucleotidyltransferase, EC 2.7.7.31, 2.7.7.49, 2.7.7.7
   Deoxynucleoside triphosphate <=> PPi + DNA  (cytosol)

31. NAD kinase (dTTP), EC 2.7.1.23
   NAD + TTP <=> NADP + H+ + dTDP  (cytosol)

32. rxn11118
   L-Cystine + 2 H+ <=> 2 L-Cysteine  (cytosol)

33. Gly-Cys aminopeptidase, EC 3.4.11.2
   H2O + Gly-Cys <=> Glycine + L-Cysteine  (cytosol)

34. Gly-Phe aminopeptidase, EC 3.4.11.2
   Gly-Phe + H2O <=> Glycine + L-Phenylalanine  (cytosol)

35. Gly-Try aminopeptidase, EC 3.4.11.2
   H2O + Gly-Tyr <=> Glycine + L-Tyrosine  (cytosol)

36. S-adenosyl-L-methione:demethylmenaquinone methyltransferase, EC 2.1.1.163
   2dmmq7 + S-Adenosyl-L-methionine + H+ => S-Adenosyl-homocysteine + Menaquinone 8  (cytosol)

37. methionyl aminopeptidase
   H2O + gly-pro-L => Glycine + L-Proline  (cytosol)

38. DNA replication
   => DNA replication  (cytosol)
   Genes: EEG50091 or EEG48741 or EEG50651

39. 2-Methylpropanoyl-CoA:oxygen 2,3-oxidoreductase, EC 1.3.99.2
   2 Isobutyryl-CoA + O2 => 2 Methacrylyl-CoA + 2 H2O  (cytosol)
   Genes: EEG49916 or EEG48756

40. enterobactin Fe(III) binding (spontaneous)
   Enterobactin + fe3 => Fe-enterochlin  (extracellular space)

41. methionyl aminopeptidase
   H2O + ala-L-Thr-L => L-Alanine + L-Threonine  (cytosol)

42. mycothiol:NAD(P)+ oxidoreductase, EC 1.8.1.15
   2 NAD <=> NADH + H+  (cytosol)

43. Protein biosynthesis
   => Protein biosynthesis  (cytosol)
   Genes: (EEG49837 or EEG50602 or EEG47234) and (EEG50919 or EEG50773 or EEG49719)

44. rxn03784, EC 1.14.13.-
   NADPH + O2 + FAD + H+ + Styrene <=> H2O + NADP + Styrene oxide  (cytosol)

45. succinate dehyrdogenase
   FADH2 + Ubiquinone-8 => FAD + H+ + Ubiquinol-8  (cytosol)
   Genes: EEG49790 or EEG50613

46. methionyl aminopeptidase
   met-L-ala-L + H2O + H+ => L-Alanine + L-Methionine  (cytosol)

47. (S)-2-methylbutanoyl-CoA:oxygen 2,3-oxidoreductase, EC 1.3.99.2
   2 2-Methylbutyryl-CoA + O2 => 2 H2O + 2 Tiglyl-CoA  (cytosol)
   Genes: EEG49916 or EEG48756

48. rxn04132
   5-Hydroxyisourate + H2O => (R)-Allantoin + CO2 + H+  (cytosol)

49. Phospholipase A2 (phosphatidylethanolamine, n-C18:0) (periplasm), EC 3.1.1.4
   H2O + phosphatidylethanolamine dioctadecanoyl <=> 3 H+ + ocdca + L-2-Lysophosphatidylethanolamine  (cytosol)

50. rxn11308
   9 CoA + ocdca + ATP + 9 NAD + 9 FAD <=> 9 NADH + PPi + AMP + 9 Acetyl-CoA + 9 H+ + 9 FADH2  (cytosol)

51. acyl-CoA:malonyl-CoA C-acyltransferase (decarboxylating, oxoacyl-, EC 2.3.1.161
   11 NADPH + S-Adenosyl-L-methionine + Acetyl-CoA + 8 Malonyl-CoA + 10 H+ <=> Dihydromonacolin L  (cytosol)

52. Fatty acid oxidation (octadecanoate:ubiquinone)
   8 H2O + ATP + 8 NAD + 9 CoA + ocdca + 8 Ubiquinone-8 <=> 8 NADH + PPi + AMP + 9 Acetyl-CoA + 9 H+ + 8 Ubiquinol-8  (cytosol)

53. Fatty acid oxidation (octadecanoate)
   8 H2O + ATP + 8 NAD + 9 CoA + 8 FAD + ocdca <=> 8 NADH + PPi + AMP + 9 Acetyl-CoA + 9 H+ + 8 FADH2  (cytosol)

54. 2-acyl-glycerophospho-glycerol acyltransferase (n-C18:0), EC 2.3.1.40
   ATP + ocdca + 2-Acyl-sn-glycero-3-phosphoglycerol octadecanoyl => PPi + AMP + H+ + Phosphatidylglycerol dioctadecanoyl  (cytosol)

55. stearoyl-cardiolipin synthase
   2 Phosphatidylglycerol dioctadecanoyl <=> Glycerol + Stearoylcardiolipin (B. subtilis)  (cytosol)

56. Glycerol acylhydrolase
   16 Glycerol + 33 Fatty acid <=> 33 H+ + 19 Triglyceride  (cytosol)

57. anhydrous-N-Acetylmuramyl-tripeptide amidase
   1,6-anhydrous-N-Acetylmuramyl-tripeptide + H2O <=> L-alanine-D-glutamate-meso-2,6-diaminoheptanedioate + 1,6-anhydrous-N-Acetylmuramate  (cytosol)
   Genes: EEG50058

58. N-Acetyl-D-glucosamine(anhydrous)N-Acetylmuramyl-tripeptide amidase
   N-Acetyl-D-glucosamine(anhydrous)N-Acetylmuramyl-tripeptide + H2O <=> N-Acetyl-D-glucosamine(anhydrous)N-Acetylmuramic acid + L-alanine-D-glutamate-meso-2,6-diaminoheptanedioate  (cytosol)
   Genes: EEG50058

59. N-Acetyl-D-glucosamine(anhydrous)N-Acetylmuramyl-tetrapeptide amidase
   N-Acetyl-D-glucosamine(anhydrous)N-Acetylmuramyl-tetrapeptide + H2O <=> L-alanine-D-glutamate-meso-2,6-diaminoheptanedioate-D-alanine + N-Acetyl-D-glucosamine(anhydrous)N-Acetylmuramic acid  (cytosol)
   Genes: EEG50058

60. anhydrous-N-Acetylmuramyl-tetrapeptide amidase
   1,6-anhydrous-N-Acetylmuramyl-tetrapeptide + H2O <=> L-alanine-D-glutamate-meso-2,6-diaminoheptanedioate-D-alanine + 1,6-anhydrous-N-Acetylmuramate  (cytosol)
   Genes: EEG50058

61. rxn04133
   H2O + 5-Hydroxyisourate => Allantoin + CO2 + H+  (cytosol)

62. SOXA-FDENIT-RXN
   H2S2O3 + 5 H2O => 2 Sulfate + 11 H+ + 8 e-  (cytosol)

63. methionyl aminopeptidase
   H2O + gly-asn-L => Glycine + L-Asparagine  (cytosol)

64. RXN-13329
   Glyoxalate + NH3 => Iminoglycine + H2O  (cytosol)

65. Adenosine 3',5'-bisphosphate 3'-phosphohydrolase, EC 3.1.3.7
   Adenosine 3-5-bisphosphate + H2O <=> Phosphate + AMP  (cytosol)

66. rxn40643_c0, EC 1.14.14.47
   4 O2 + 2 L-Arginine + 4 H+ + 3 Reduced-flavodoxins <=> 4 H2O + 2 Citrulline + 2 NO + 3 Oxidized-flavodoxins  (cytosol)

67. Deoxynucleoside triphosphate:DNA deoxynucleotidyltransferase, EC 2.7.7.31, 2.7.7.49, 2.7.7.7
   Deoxynucleoside triphosphate <=> PPi  (cytosol)

68. Methyltransferase, EC 2.1.1.-
   S-Adenosyl-L-methionine + Tetrahydropteroyltri-L-glutamate => S-Adenosyl-homocysteine + H+ + 5-Methyltetrahydropteroyltri-L-glutamate  (cytosol)
   Genes: EEG50265 or EEG50563 or EEG47624 or EEG49272 or EEG50119

69. UDP-L-Ara4N formyltransferase
   10-Formyltetrahydrofolate <=> H+ + Tetrahydrofolate  (cytosol)